Quorum sensing - Asticcacaulis sp. DW145
KEGG pathway astd02024
Organism: Asticcacaulis sp. DW145 (Prokaryotes > Bacteria > Alphaproteobacteria > Asticcacaulis)
Derived from the reference map by orthology, which does not show that the pathway is active here.
Only part of this genome's gene assignments is listed here.
Class: Cellular Processes > Cellular community - prokaryotes

[Genes]
  ATDW_13590: 3-deoxy-7-phosphoheptulonate synthase [K01626; EC 2.5.1.54]
  trpE (ATDW_29020): anthranilate synthase component I [K01657; EC 4.1.3.27]
  ATDW_28630: anthranilate synthase component II [K01658; EC 4.1.3.27]
  secA (ATDW_23260): preprotein translocase subunit SecA [K03070; EC 7.4.2.8]
  secB (ATDW_00790): preprotein translocase subunit SecB [K03071]
  secE (ATDW_27440): preprotein translocase subunit SecE [K03073]
  ATDW_28990: preprotein translocase subunit SecG [K03075]
  secY (ATDW_07650): preprotein translocase subunit SecY [K03076]
  ffh (ATDW_01820): signal recognition particle subunit SRP54 [K03106; EC 3.6.5.4]
  ftsY (ATDW_02410): fused signal recognition particle receptor [K03110]
  yajC (ATDW_10110): preprotein translocase subunit YajC [K03210]
  yidC (ATDW_16630): YidC/Oxa1 family membrane protein insertase [K03217]
  hfq (ATDW_28700): host factor-I protein [K03666]
  trbL (ATDW_24500): type IV secretion system protein TrbL [K07344]
  trbL (ATDW_25840): type IV secretion system protein TrbL [K07344]
  ATDW_07070: Fur family transcriptional regulator, zinc uptake regulator [K09823]
  ATDW_29430: diaminohydroxyphosphoribosylaminopyrimidine deaminase / 5-amino-6-(5-phosphoribosylamino)uracil reductase [K11752; EC 3.5.4.26, 1.1.1.193]
  secD (ATDW_10120): SecD/SecF fusion protein [K12257]
  ATDW_33620: outer membrane protein, multidrug efflux system [K18139]
  trbB (ATDW_24450): type IV secretion system protein TrbB [K20527; EC 7.4.2.8]
  trbB (ATDW_25790): type IV secretion system protein TrbB [K20527; EC 7.4.2.8]
  trbG (ATDW_24520): type IV secretion system protein TrbG [K20532]
  trbG (ATDW_25860): type IV secretion system protein TrbG [K20532]
